One subsystem of AGORA 1.03 Streptococcus sp. I-G2, a genome-scale metabolic model of Streptococcus sp. I-G2: 6 reactions and 8 genes.

1. Alanine dehydrogenase (EC 1.4.1.1)
   L-alanine + Water + Nicotinamide adenine dinucleotide <=> proton + Nicotinamide adenine dinucleotide - reduced + Ammonium + pyruvate  (cytosol)
   Genes: 1156431.4.peg.901

2. Alanine Racemase, EC 5.1.1.1
   L-alanine <=> D-alanine  (cytosol)
   Genes: 1156431.4.peg.1053

3. D-alanine--D-alanine ligase (EC 6.3.2.4)
   2 D-alanine + ATP => ADP + D-Alanyl-D-alanine + proton + hydrogenphosphate  (cytosol)
   Genes: 1156431.4.peg.133

4. asparagine synthetase, EC 6.3.1.1, 6.3.5.4
   L-aspartate(1-) + ATP + Ammonium => AMP + L-asparagine + proton + Diphosphate  (cytosol)
   Genes: 1156431.4.peg.1517

5. L-Asparagine Amidohydrolase / Cyanoamino Acid Metabolism / Nitrogen Metabolism Ec:3.5.1.1 Ec:3.5.1.38
   L-asparagine + Water => L-aspartate(1-) + Ammonium  (cytosol)
   Genes: 1156431.4.peg.1051

6. Aspartate Transaminase, EC 2.6.1.1
   2-Oxoglutarate + L-aspartate(1-) <=> L-glutamate(1-) + Oxaloacetate  (cytosol)
   Genes: 1156431.4.peg.938 or 1156431.4.peg.584 or 1156431.4.peg.1048

Genes: 1156431.4.peg.133, 1156431.4.peg.901, 1156431.4.peg.1053, 1156431.4.peg.1517, 1156431.4.peg.938, 1156431.4.peg.584, 1156431.4.peg.1048, 1156431.4.peg.1051

Subsystem: Alanine and aspartate metabolism